Pathway: Metabolic pathways - Mycobacterium intracellulare subsp. chimaera (part 2 of 8)
KEGG pathway mchi01100
Organism: Mycobacterium intracellulare subsp. chimaera (Prokaryotes > Bacteria > Actinomycetota > Mycobacterium)
Genes are placed on KEGG's reference pathway by orthology. The organism may not use every step.

Reductive pentose phosphate cycle (Calvin cycle) (module M00165, complete in this genome)
6) D-Fructose 1,6-bisphosphate <=> D-Fructose 6-phosphate. D-Fructose 1,6-bisphosphate + H2O <=> D-Fructose 6-phosphate + Orthophosphate (R00762, EC 3.1.3.11). Catalysed by fructose-1,6-bisphosphatase I / sedoheptulose-1,7-bisphosphatase: AN480_28715; fructose-1,6-bisphosphatase II: AN480_06720.
7) D-Fructose 6-phosphate + D-Glyceraldehyde 3-phosphate <=> D-Erythrose 4-phosphate + D-Xylulose 5-phosphate (R01067, EC 2.2.1.1). Catalysed by transketolase: AN480_16710, AN480_28550.
8) D-Erythrose 4-phosphate + Glycerone phosphate <=> Sedoheptulose 1,7-bisphosphate. Sedoheptulose 1,7-bisphosphate <=> Glycerone phosphate + D-Erythrose 4-phosphate (R01829, EC 4.1.2.13). Catalysed by fructose-bisphosphate aldolase, class I: AN480_26520, AN480_28570, AN480_28705; fructose-bisphosphate aldolase, class II: AN480_24425.
9) From the product of step 7: D-Erythrose 4-phosphate + D-Fructose 6-phosphate <=> Sedoheptulose 7-phosphate + D-Glyceraldehyde 3-phosphate. Sedoheptulose 7-phosphate + D-Glyceraldehyde 3-phosphate <=> D-Erythrose 4-phosphate + D-Fructose 6-phosphate (R08575, EC 2.2.1.2). Catalysed by transaldolase: AN480_16590, AN480_16715.
10) From the product of step 8: Sedoheptulose 1,7-bisphosphate <=> Sedoheptulose 7-phosphate. Sedoheptulose 1,7-bisphosphate + H2O <=> Sedoheptulose 7-phosphate + Orthophosphate (R01845, EC 3.1.3.11, 3.1.3.37). Catalysed by fructose-1,6-bisphosphatase I / sedoheptulose-1,7-bisphosphatase: AN480_28715.
11) Sedoheptulose 7-phosphate + D-Glyceraldehyde 3-phosphate <=> D-Ribose 5-phosphate + D-Xylulose 5-phosphate (R01641, EC 2.2.1.1). Catalysed by transketolase: AN480_16710, AN480_28550.
12) D-Ribose 5-phosphate <=> D-Ribulose 5-phosphate (R01056, EC 5.3.1.6). Catalysed by ribose 5-phosphate isomerase B: AN480_08705.
13) From the product of step 11: D-Xylulose 5-phosphate <=> D-Ribulose 5-phosphate. D-Ribulose 5-phosphate <=> D-Xylulose 5-phosphate (R01529, EC 5.1.3.1). Catalysed by ribulose-phosphate 3-epimerase: AN480_16880, AN480_28520, AN480_28555.
14) D-Ribulose 5-phosphate <=> D-Ribulose 1,5-bisphosphate. ATP + D-Ribulose 5-phosphate <=> ADP + D-Ribulose 1,5-bisphosphate (R01523, EC 2.7.1.19). Catalysed by phosphoribulokinase: AN480_28545, AN480_28720.

De novo purine biosynthesis, PRPP + glutamine => IMP (module M00048, complete in this genome)
1) 5-Phospho-alpha-D-ribose 1-diphosphate + L-Glutamine <=> 5-Phosphoribosylamine. 5-Phosphoribosylamine + Diphosphate + L-Glutamate <=> L-Glutamine + 5-Phospho-alpha-D-ribose 1-diphosphate + H2O (R01072, EC 2.4.2.14). Catalysed by amidophosphoribosyltransferase: AN480_03265.
2) 5-Phosphoribosylamine <=> 5'-Phosphoribosylglycinamide. ATP + 5-Phosphoribosylamine + Glycine <=> ADP + Orthophosphate + 5'-Phosphoribosylglycinamide (R04144, EC 6.3.4.13). Catalysed by phosphoribosylamine---glycine ligase: AN480_03050.
3) 5'-Phosphoribosylglycinamide <=> 5'-Phosphoribosyl-N-formylglycinamide. 10-Formyltetrahydrofolate + 5'-Phosphoribosylglycinamide <=> Tetrahydrofolate + 5'-Phosphoribosyl-N-formylglycinamide (R04325, EC 2.1.2.2). Catalysed by phosphoribosylglycinamide formyltransferase 1: AN480_05910. Alternatively: Formate + ATP + 5'-Phosphoribosylglycinamide <=> ADP + Orthophosphate + 5'-Phosphoribosyl-N-formylglycinamide (R06974, EC 6.3.1.21). Catalysed by phosphoribosylglycinamide formyltransferase 2: AN480_24380.
4) 5'-Phosphoribosyl-N-formylglycinamide <=> 2-(Formamido)-N1-(5'-phosphoribosyl)acetamidine. ATP + 5'-Phosphoribosyl-N-formylglycinamide + L-Glutamine + H2O <=> ADP + Orthophosphate + 2-(Formamido)-N1-(5'-phosphoribosyl)acetamidine + L-Glutamate (R04463, EC 6.3.5.3). Catalysed by phosphoribosylformylglycinamidine synthase subunit PurS: AN480_03135; phosphoribosylformylglycinamidine synthase subunit PurQ / glutaminase: AN480_03140; phosphoribosylformylglycinamidine synthase subunit PurL: AN480_03245.
5) 2-(Formamido)-N1-(5'-phosphoribosyl)acetamidine <=> Aminoimidazole ribotide. ATP + 2-(Formamido)-N1-(5'-phosphoribosyl)acetamidine <=> ADP + Orthophosphate + Aminoimidazole ribotide (R04208, EC 6.3.3.1). Catalysed by phosphoribosylformylglycinamidine cyclo-ligase: AN480_03270.
6) Aminoimidazole ribotide <=> 5-Carboxyamino-1-(5-phospho-D-ribosyl)imidazole. ATP + Aminoimidazole ribotide + HCO3- <=> ADP + Orthophosphate + 5-Carboxyamino-1-(5-phospho-D-ribosyl)imidazole (R07404, EC 6.3.4.18). Catalysed by 5-(carboxyamino)imidazole ribonucleotide synthase: AN480_21570.
7) 5-Carboxyamino-1-(5-phospho-D-ribosyl)imidazole <=> 1-(5-Phospho-D-ribosyl)-5-amino-4-imidazolecarboxylate (R07405, EC 5.4.99.18). Catalysed by 5-(carboxyamino)imidazole ribonucleotide mutase: AN480_21565.
8) 1-(5-Phospho-D-ribosyl)-5-amino-4-imidazolecarboxylate <=> 1-(5'-Phosphoribosyl)-5-amino-4-(N-succinocarboxamide)-imidazole. ATP + 1-(5-Phospho-D-ribosyl)-5-amino-4-imidazolecarboxylate + L-Aspartate <=> ADP + Orthophosphate + 1-(5'-Phosphoribosyl)-5-amino-4-(N-succinocarboxamide)-imidazole (R04591, EC 6.3.2.6). Catalysed by phosphoribosylaminoimidazole-succinocarboxamide synthase: AN480_03095.
9) 1-(5'-Phosphoribosyl)-5-amino-4-(N-succinocarboxamide)-imidazole <=> 1-(5'-Phosphoribosyl)-5-amino-4-imidazolecarboxamide. 1-(5'-Phosphoribosyl)-5-amino-4-(N-succinocarboxamide)-imidazole <=> Fumarate + 1-(5'-Phosphoribosyl)-5-amino-4-imidazolecarboxamide (R04559, EC 4.3.2.2). Catalysed by adenylosuccinate lyase: AN480_03075.
10) 1-(5'-Phosphoribosyl)-5-amino-4-imidazolecarboxamide <=> 1-(5'-Phosphoribosyl)-5-formamido-4-imidazolecarboxamide. 10-Formyltetrahydrofolate + 1-(5'-Phosphoribosyl)-5-amino-4-imidazolecarboxamide <=> Tetrahydrofolate + 1-(5'-Phosphoribosyl)-5-formamido-4-imidazolecarboxamide (R04560, EC 2.1.2.3). Catalysed by phosphoribosylaminoimidazolecarboxamide formyltransferase / IMP cyclohydrolase: AN480_05915.
11) 1-(5'-Phosphoribosyl)-5-formamido-4-imidazolecarboxamide <=> IMP. IMP + H2O <=> 1-(5'-Phosphoribosyl)-5-formamido-4-imidazolecarboxamide (R01127, EC 3.5.4.10). Catalysed by phosphoribosylaminoimidazolecarboxamide formyltransferase / IMP cyclohydrolase: AN480_05915.

Pentose phosphate pathway (Pentose phosphate cycle) (module M00004, complete in this genome)
1) beta-D-Glucose 6-phosphate <=> D-Glucono-1,5-lactone 6-phosphate. beta-D-Glucose 6-phosphate + NADP+ <=> D-Glucono-1,5-lactone 6-phosphate + NADPH + H+ (R02736, EC 1.1.1.363, 1.1.1.49). Catalysed by glucose-6-phosphate 1-dehydrogenase: AN480_06850, AN480_13445, AN480_16720. Alternatively: beta-D-Glucose 6-phosphate + NAD+ <=> D-Glucono-1,5-lactone 6-phosphate + NADH + H+ (R10907, EC 1.1.1.363). Catalysed by glucose-6-phosphate 1-dehydrogenase: AN480_06850, AN480_13445, AN480_16720.
2) D-Glucono-1,5-lactone 6-phosphate <=> 6-Phospho-D-gluconate. D-Glucono-1,5-lactone 6-phosphate + H2O <=> 6-Phospho-D-gluconate (R02035, EC 3.1.1.31). Catalysed by 6-phosphogluconolactonase: AN480_16730.
3) 6-Phospho-D-gluconate <=> D-Ribulose 5-phosphate. 6-Phospho-D-gluconate + NADP+ <=> D-Ribulose 5-phosphate + CO2 + NADPH + H+ (R01528, EC 1.1.1.44). Catalysed by 6-phosphogluconate dehydrogenase: AN480_06855, AN480_14200. Alternatively: 6-Phospho-D-gluconate + NAD+ <=> D-Ribulose 5-phosphate + CO2 + NADH + H+ (R10221, EC 1.1.1.343). Catalysed by 6-phosphogluconate dehydrogenase: AN480_06855, AN480_14200.
4) D-Ribulose 5-phosphate <=> D-Xylulose 5-phosphate. Reaction R01529 (AN480_16880, AN480_28520, AN480_28555), as in step 13 of module M00165.
5) From the product of step 3: D-Ribulose 5-phosphate <=> D-Ribose 5-phosphate. Reaction R01056 (AN480_08705), as in step 12 of module M00165.
6) D-Ribose 5-phosphate + D-Xylulose 5-phosphate <=> Sedoheptulose 7-phosphate + D-Glyceraldehyde 3-phosphate. Reaction R01641 (AN480_16710, AN480_28550), as in step 11 of module M00165.
7) Sedoheptulose 7-phosphate + D-Glyceraldehyde 3-phosphate <=> D-Erythrose 4-phosphate + D-Fructose 6-phosphate. Reaction R08575 (AN480_16590, AN480_16715), as in step 9 of module M00165.
8) D-Erythrose 4-phosphate + D-Xylulose 5-phosphate <=> D-Fructose 6-phosphate + D-Glyceraldehyde 3-phosphate. Reaction R01067 (AN480_16710, AN480_28550), as in step 7 of module M00165.
9) D-Fructose 6-phosphate <=> alpha-D-Glucose 6-phosphate. alpha-D-Glucose 6-phosphate <=> D-Fructose 6-phosphate (R13199, EC 5.3.1.9). Catalysed by glucose-6-phosphate isomerase: AN480_05855.
10) alpha-D-Glucose 6-phosphate <=> beta-D-Glucose 6-phosphate (R02739, EC 5.3.1.9). Catalysed by glucose-6-phosphate isomerase: AN480_05855.

Valine/isoleucine biosynthesis, pyruvate => valine / 2-oxobutanoate => isoleucine (module M00019, complete in this genome)
1) Pyruvate <=> (S)-2-Acetolactate. (S)-2-Acetolactate + CO2 <=> 2 Pyruvate (R00226, EC 2.2.1.6). Catalysed by acetolactate synthase I/II/III large subunit: AN480_02780, AN480_19145, AN480_19400, AN480_26120; acetolactate synthase I/III small subunit: AN480_19395.
2) (S)-2-Acetolactate <=> 3-Hydroxy-3-methyl-2-oxobutanoic acid (R05071, EC 1.1.1.86). Catalysed by ketol-acid reductoisomerase: AN480_19390.
3) 3-Hydroxy-3-methyl-2-oxobutanoic acid => (R)-2,3-Dihydroxy-3-methylbutanoate. (R)-2,3-Dihydroxy-3-methylbutanoate + NADP+ <=> 3-Hydroxy-3-methyl-2-oxobutanoic acid + NADPH + H+ (R04440, EC 1.1.1.86). Catalysed by ketol-acid reductoisomerase: AN480_19390.
  Alternative to steps 2-3: (S)-2-Acetolactate => (R)-2,3-Dihydroxy-3-methylbutanoate. (R)-2,3-Dihydroxy-3-methylbutanoate + NADP+ <=> (S)-2-Acetolactate + NADPH + H+ (R04439, EC 1.1.1.86). Catalysed by ketol-acid reductoisomerase: AN480_19390.
4) (R)-2,3-Dihydroxy-3-methylbutanoate <=> 3-Methyl-2-oxobutanoic acid. (R)-2,3-Dihydroxy-3-methylbutanoate <=> 3-Methyl-2-oxobutanoic acid + H2O (R04441, EC 4.2.1.9). Catalysed by dihydroxy-acid dehydratase: AN480_25490.
5) 3-Methyl-2-oxobutanoic acid <=> L-Valine. L-Valine + 2-Oxoglutarate <=> 3-Methyl-2-oxobutanoic acid + L-Glutamate (R01214, EC 2.6.1.42). Catalysed by branched-chain amino acid aminotransferase: AN480_11530.
6) New starting compound: 2-Oxobutanoate <=> (S)-2-Aceto-2-hydroxybutanoate. Pyruvate + 2-Oxobutanoate <=> (S)-2-Aceto-2-hydroxybutanoate + CO2 (R08648, EC 2.2.1.6). Catalysed by acetolactate synthase I/II/III large subunit: AN480_02780, AN480_19145, AN480_19400, AN480_26120; acetolactate synthase I/III small subunit: AN480_19395.
7) (S)-2-Aceto-2-hydroxybutanoate <=> (R)-3-Hydroxy-3-methyl-2-oxopentanoate (R05069, EC 1.1.1.86). Catalysed by ketol-acid reductoisomerase: AN480_19390.
8) (R)-3-Hydroxy-3-methyl-2-oxopentanoate => (R)-2,3-Dihydroxy-3-methylpentanoate. (R)-2,3-Dihydroxy-3-methylpentanoate + NADP+ <=> (R)-3-Hydroxy-3-methyl-2-oxopentanoate + NADPH + H+ (R05068, EC 1.1.1.86). Catalysed by ketol-acid reductoisomerase: AN480_19390.
9) (R)-2,3-Dihydroxy-3-methylpentanoate <=> (S)-3-Methyl-2-oxopentanoic acid. (R)-2,3-Dihydroxy-3-methylpentanoate <=> (S)-3-Methyl-2-oxopentanoic acid + H2O (R05070, EC 4.2.1.9). Catalysed by dihydroxy-acid dehydratase: AN480_25490.
10) (S)-3-Methyl-2-oxopentanoic acid <=> L-Isoleucine. L-Isoleucine + 2-Oxoglutarate <=> (S)-3-Methyl-2-oxopentanoic acid + L-Glutamate (R02199, EC 2.6.1.42). Catalysed by branched-chain amino acid aminotransferase: AN480_11530.

Glycolysis (Embden-Meyerhof pathway), glucose => pyruvate (module M00001, complete in this genome)
1) alpha-D-Glucose <=> alpha-D-Glucose 6-phosphate. ATP + alpha-D-Glucose <=> ADP + alpha-D-Glucose 6-phosphate (R01786, EC 2.7.1.2). Catalysed by glucokinase: AN480_22930. Alternatively: Polyphosphate + alpha-D-Glucose <=> Polyphosphate + alpha-D-Glucose 6-phosphate (R02189, EC 2.7.1.63). Catalysed by polyphosphate glucokinase: AN480_18155.
2) alpha-D-Glucose 6-phosphate <=> D-Fructose 6-phosphate. Reaction R13199 (AN480_05855), as in step 9 of module M00004.
3) D-Fructose 6-phosphate <=> D-Fructose 1,6-bisphosphate. ATP + D-Fructose 6-phosphate <=> ADP + D-Fructose 1,6-bisphosphate (R00756, EC 2.7.1.11). Catalysed by ATP-dependent phosphofructokinase / diphosphate-dependent phosphofructokinase: AN480_19430.
4) D-Fructose 1,6-bisphosphate <=> Glycerone phosphate + D-Glyceraldehyde 3-phosphate. Reaction R01068 (AN480_26520, AN480_28570, AN480_28705, AN480_24425), as in step 5 of module M00165.
5) Glycerone phosphate <=> D-Glyceraldehyde 3-phosphate. Reaction R01015 (AN480_16760), as in step 4 of module M00165.
6) D-Glyceraldehyde 3-phosphate <=> 3-Phospho-D-glyceroyl phosphate. Reaction R01061 (AN480_16770, AN480_28700), as in step 3 of module M00165.
7) 3-Phospho-D-glyceroyl phosphate <=> 3-Phospho-D-glycerate. Reaction R01512 (AN480_16765, AN480_28695), as in step 2 of module M00165.
8) 3-Phospho-D-glycerate <=> 2-Phospho-D-glycerate. 2-Phospho-D-glycerate <=> 3-Phospho-D-glycerate (R01518, EC 5.4.2.11). Catalysed by 2,3-bisphosphoglycerate-dependent phosphoglycerate mutase: AN480_23770.
9) 2-Phospho-D-glycerate <=> Phosphoenolpyruvate. 2-Phospho-D-glycerate <=> Phosphoenolpyruvate + H2O (R00658, EC 4.2.1.11). Catalysed by enolase 1/2/3: AN480_06410.
10) Phosphoenolpyruvate <=> Pyruvate. ATP + Pyruvate <=> ADP + Phosphoenolpyruvate (R00200, EC 2.7.1.40). Catalysed by pyruvate kinase: AN480_15690.

Histidine biosynthesis, PRPP => histidine (module M00026, complete in this genome)
1) 5-Phospho-alpha-D-ribose 1-diphosphate <=> 1-(5-Phospho-D-ribosyl)-ATP. 1-(5-Phospho-D-ribosyl)-ATP + Diphosphate <=> ATP + 5-Phospho-alpha-D-ribose 1-diphosphate (R01071, EC 2.4.2.17). Catalysed by ATP phosphoribosyltransferase: AN480_12055.
2) 1-(5-Phospho-D-ribosyl)-ATP <=> Phosphoribosyl-AMP. 1-(5-Phospho-D-ribosyl)-ATP + H2O <=> Phosphoribosyl-AMP + Diphosphate (R04035, EC 3.6.1.31). Catalysed by phosphoribosyl-ATP pyrophosphohydrolase: AN480_12050.
3) Phosphoribosyl-AMP <=> 5-(5-Phospho-D-ribosylaminoformimino)-1-(5-phosphoribosyl)-imidazole-4-carboxamide. Phosphoribosyl-AMP + H2O <=> 5-(5-Phospho-D-ribosylaminoformimino)-1-(5-phosphoribosyl)-imidazole-4-carboxamide (R04037, EC 3.5.4.19). Catalysed by phosphoribosyl-AMP cyclohydrolase: AN480_15740.
4) 5-(5-Phospho-D-ribosylaminoformimino)-1-(5-phosphoribosyl)-imidazole-4-carboxamide <=> N-(5'-Phospho-D-1'-ribulosylformimino)-5-amino-1-(5''-phospho-D-ribosyl)-4-imidazolecarboxamide (R04640, EC 5.3.1.16). Catalysed by phosphoribosyl isomerase A: AN480_15755.
5) N-(5'-Phospho-D-1'-ribulosylformimino)-5-amino-1-(5''-phospho-D-ribosyl)-4-imidazolecarboxamide <=> D-erythro-1-(Imidazol-4-yl)glycerol 3-phosphate. N-(5'-Phospho-D-1'-ribulosylformimino)-5-amino-1-(5''-phospho-D-ribosyl)-4-imidazolecarboxamide + L-Glutamine <=> D-erythro-1-(Imidazol-4-yl)glycerol 3-phosphate + 1-(5'-Phosphoribosyl)-5-amino-4-imidazolecarboxamide + L-Glutamate (R04558, EC 4.3.2.10). Catalysed by imidazole glycerol-phosphate synthase subunit HisF: AN480_15745; imidazole glycerol-phosphate synthase subunit HisH: AN480_15760.
6) D-erythro-1-(Imidazol-4-yl)glycerol 3-phosphate <=> 3-(Imidazol-4-yl)-2-oxopropyl phosphate. D-erythro-1-(Imidazol-4-yl)glycerol 3-phosphate <=> 3-(Imidazol-4-yl)-2-oxopropyl phosphate + H2O (R03457, EC 4.2.1.19). Catalysed by imidazoleglycerol-phosphate dehydratase: AN480_15765.
7) 3-(Imidazol-4-yl)-2-oxopropyl phosphate <=> L-Histidinol phosphate. L-Histidinol phosphate + 2-Oxoglutarate <=> 3-(Imidazol-4-yl)-2-oxopropyl phosphate + L-Glutamate (R03243, EC 2.6.1.9). Catalysed by histidinol-phosphate aminotransferase: AN480_01305, AN480_11355, AN480_15770.
8) L-Histidinol phosphate <=> L-Histidinol. L-Histidinol phosphate + H2O <=> L-Histidinol + Orthophosphate (R03013, EC 3.1.3.15). Catalysed by histidinol-phosphatase: AN480_20350.
9) L-Histidinol <=> L-Histidinal. L-Histidinol + NAD+ <=> L-Histidinal + NADH + H+ (R03012, EC 1.1.1.23). Catalysed by histidinol dehydrogenase: AN480_15775.
10) L-Histidinal <=> L-Histidine. L-Histidinal + H2O + NAD+ <=> L-Histidine + NADH + H+ (R01163, EC 1.1.1.23). Catalysed by histidinol dehydrogenase: AN480_15775.

Lysine biosynthesis, succinyl-DAP pathway, aspartate => lysine (module M00016, complete in this genome)
1) L-Aspartate <=> 4-Phospho-L-aspartate. ATP + L-Aspartate <=> ADP + 4-Phospho-L-aspartate (R00480, EC 2.7.2.4). Catalysed by aspartate kinase: AN480_01765.
2) 4-Phospho-L-aspartate <=> L-Aspartate 4-semialdehyde. L-Aspartate 4-semialdehyde + Orthophosphate + NADP+ <=> 4-Phospho-L-aspartate + NADPH + H+ (R02291, EC 1.2.1.11). Catalysed by aspartate-semialdehyde dehydrogenase: AN480_01770.
3) L-Aspartate 4-semialdehyde <=> (2S,4S)-4-Hydroxy-2,3,4,5-tetrahydrodipicolinate. L-Aspartate 4-semialdehyde + Pyruvate <=> (2S,4S)-4-Hydroxy-2,3,4,5-tetrahydrodipicolinate + H2O (R10147, EC 4.3.3.7). Catalysed by 4-hydroxy-tetrahydrodipicolinate synthase: AN480_08135, AN480_17210, AN480_18400.
4) (2S,4S)-4-Hydroxy-2,3,4,5-tetrahydrodipicolinate <=> 2,3,4,5-Tetrahydrodipicolinate. 2,3,4,5-Tetrahydrodipicolinate + NAD+ + H2O <=> (2S,4S)-4-Hydroxy-2,3,4,5-tetrahydrodipicolinate + NADH + H+ (R04198, EC 1.17.1.8). Catalysed by 4-hydroxy-tetrahydrodipicolinate reductase: AN480_18480, AN480_18490. Alternatively: 2,3,4,5-Tetrahydrodipicolinate + NADP+ + H2O <=> (2S,4S)-4-Hydroxy-2,3,4,5-tetrahydrodipicolinate + NADPH + H+ (R04199, EC 1.17.1.8). Catalysed by 4-hydroxy-tetrahydrodipicolinate reductase: AN480_18480, AN480_18490.
5) 2,3,4,5-Tetrahydrodipicolinate <=> N-Succinyl-2-L-amino-6-oxoheptanedioate. Succinyl-CoA + 2,3,4,5-Tetrahydrodipicolinate + H2O <=> CoA + N-Succinyl-2-L-amino-6-oxoheptanedioate (R04365, EC 2.3.1.117). Catalysed by 2,3,4,5-tetrahydropyridine-2,6-dicarboxylate N-succinyltransferase: AN480_07300.
6) N-Succinyl-2-L-amino-6-oxoheptanedioate <=> N-Succinyl-LL-2,6-diaminoheptanedioate. N-Succinyl-LL-2,6-diaminoheptanedioate + 2-Oxoglutarate <=> N-Succinyl-2-L-amino-6-oxoheptanedioate + L-Glutamate (R04475, EC 2.6.1.17). Catalysed by acetylornithine/N-succinyldiaminopimelate aminotransferase: AN480_15405; N-succinyldiaminopimelate aminotransferase: AN480_05405.
7) N-Succinyl-LL-2,6-diaminoheptanedioate <=> LL-2,6-Diaminoheptanedioate. N-Succinyl-LL-2,6-diaminoheptanedioate + H2O <=> Succinate + LL-2,6-Diaminoheptanedioate (R02734, EC 3.5.1.18). Catalysed by succinyl-diaminopimelate desuccinylase: AN480_07315.
8) LL-2,6-Diaminoheptanedioate <=> meso-2,6-Diaminoheptanedioate (R02735, EC 5.1.1.7). Catalysed by diaminopimelate epimerase: AN480_10625, AN480_18270.
9) meso-2,6-Diaminoheptanedioate <=> L-Lysine. meso-2,6-Diaminoheptanedioate <=> L-Lysine + CO2 (R00451, EC 4.1.1.20). Catalysed by diaminopimelate decarboxylase: AN480_06390, AN480_07745, AN480_09520, AN480_12940.

Methionine biosynthesis, aspartate => homoserine => methionine (module M00017, complete in this genome)
1) L-Aspartate <=> 4-Phospho-L-aspartate. Reaction R00480 (AN480_01765), as in step 1 of module M00016.
2) 4-Phospho-L-aspartate <=> L-Aspartate 4-semialdehyde. Reaction R02291 (AN480_01770), as in step 2 of module M00016.
3) L-Aspartate 4-semialdehyde <=> L-Homoserine. L-Homoserine + NAD+ <=> L-Aspartate 4-semialdehyde + NADH + H+ (R01773, EC 1.1.1.3). Catalysed by homoserine dehydrogenase: AN480_07750. Alternatively: L-Homoserine + NADP+ <=> L-Aspartate 4-semialdehyde + NADPH + H+ (R01775, EC 1.1.1.3). Catalysed by homoserine dehydrogenase: AN480_07750.
4) L-Homoserine <=> O-Succinyl-L-homoserine. Succinyl-CoA + L-Homoserine <=> CoA + O-Succinyl-L-homoserine (R01777, EC 2.3.1.46). Catalysed by homoserine O-acetyltransferase/O-succinyltransferase: AN480_21940.
5) O-Succinyl-L-homoserine <=> L-Cystathionine. O-Succinyl-L-homoserine + L-Cysteine <=> L-Cystathionine + Succinate (R03260, EC 2.5.1.48). Catalysed by cystathionine gamma-synthase: AN480_06630.
6) From the product of step 3: L-Homoserine <=> O-Phospho-L-homoserine. ATP + L-Homoserine <=> ADP + O-Phospho-L-homoserine (R01771, EC 2.7.1.39). Catalysed by homoserine kinase: AN480_07760.
7) O-Phospho-L-homoserine <=> L-Cystathionine. Reaction R13363. No gene is listed for this step.
8) L-Cystathionine <=> L-Homocysteine. L-Cystathionine + H2O <=> L-Homocysteine + Ammonia + Pyruvate (R01286, EC 4.4.1.13). Catalysed by cysteine-S-conjugate beta-lyase: AN480_10910.
9) L-Homocysteine <=> L-Methionine. 5-Methyltetrahydrofolate + L-Homocysteine <=> Tetrahydrofolate + L-Methionine (R00946, EC 2.1.1.13). Catalysed by 5-methyltetrahydrofolate--homocysteine methyltransferase: AN480_11975. Alternatively: 5-Methyltetrahydropteroyltri-L-glutamate + L-Homocysteine <=> Tetrahydropteroyltri-L-glutamate + L-Methionine (R04405, EC 2.1.1.14). Catalysed by 5-methyltetrahydropteroyltriglutamate--homocysteine methyltransferase: AN480_06920.

Cobalamin biosynthesis, cobyrinate a,c-diamide => cobalamin (module M00122, complete in this genome)
1) Cob(II)yrinate a,c diamide <=> Adenosyl cobyrinate a,c diamide. 2 ATP + 2 Cob(II)yrinate a,c diamide + [Reduced NADPH---hemoprotein reductase] <=> 2 Triphosphate + 2 Adenosyl cobyrinate a,c diamide + [Oxidized NADPH---hemoprotein reductase] (R12184, EC 2.5.1.17). Catalysed by cob(I)alamin adenosyltransferase: AN480_07845; cob(I)alamin adenosyltransferase: AN480_18685.
2) Adenosyl cobyrinate a,c diamide <=> Adenosyl cobyrinate hexaamide. Adenosyl cobyrinate a,c diamide + 4 L-Glutamine + 4 ATP + 4 H2O <=> Adenosyl cobyrinate hexaamide + 4 L-Glutamate + 4 Orthophosphate + 4 ADP (R05225, EC 6.3.5.10). Catalysed by adenosylcobyric acid synthase: AN480_18770.
3) Adenosyl cobyrinate hexaamide <=> Adenosyl cobinamide. ATP + Adenosyl cobyrinate hexaamide + (R)-1-Aminopropan-2-ol <=> ADP + Orthophosphate + Adenosyl cobinamide (R07302, EC 6.3.1.10). Catalysed by adenosylcobinamide-phosphate synthase: AN480_11335.
4) Adenosyl cobinamide <=> Adenosyl cobinamide phosphate. Adenosyl cobinamide + ATP <=> Adenosyl cobinamide phosphate + ADP (R05221, EC 2.7.1.156). Catalysed by adenosylcobinamide kinase / adenosylcobinamide-phosphate guanylyltransferase: AN480_11545. Alternatively: Adenosyl cobinamide + GTP <=> Adenosyl cobinamide phosphate + GDP (R06558, EC 2.7.1.156). Catalysed by adenosylcobinamide kinase / adenosylcobinamide-phosphate guanylyltransferase: AN480_11545.
  Alternative to steps 3-4: Adenosyl cobyrinate hexaamide <=> Adenosyl cobinamide phosphate. Adenosyl cobyrinate hexaamide + D-1-Aminopropan-2-ol O-phosphate + ATP <=> Adenosyl cobinamide phosphate + ADP + Orthophosphate (R06529, EC 6.3.1.10). Catalysed by adenosylcobinamide-phosphate synthase: AN480_11335.
5) Adenosyl cobinamide phosphate <=> Adenosine-GDP-cobinamide. Adenosyl cobinamide phosphate + GTP <=> Adenosine-GDP-cobinamide + Diphosphate (R05222, EC 2.7.7.62). Catalysed by adenosylcobinamide kinase / adenosylcobinamide-phosphate guanylyltransferase: AN480_11545.
6) New starting compound: Dimethylbenzimidazole <=> N1-(5-Phospho-alpha-D-ribosyl)-5,6-dimethylbenzimidazole. Nicotinate D-ribonucleotide + Dimethylbenzimidazole <=> Nicotinate + N1-(5-Phospho-alpha-D-ribosyl)-5,6-dimethylbenzimidazole + H+ (R04148, EC 2.4.2.21). Catalysed by nicotinate-nucleotide--dimethylbenzimidazole phosphoribosyltransferase: AN480_11540.
7) N1-(5-Phospho-alpha-D-ribosyl)-5,6-dimethylbenzimidazole <=> alpha-Ribazole. N1-(5-Phospho-alpha-D-ribosyl)-5,6-dimethylbenzimidazole + H2O <=> alpha-Ribazole + Orthophosphate (R04594, EC 3.1.3.73). Catalysed by ribonuclease H / adenosylcobalamin/alpha-ribazole phosphatase: AN480_11370, AN480_24395.
8) Adenosine-GDP-cobinamide + alpha-Ribazole <=> Cobamide coenzyme. Cobamide coenzyme + GMP <=> Adenosine-GDP-cobinamide + alpha-Ribazole (R05223, EC 2.7.8.26). Catalysed by adenosylcobinamide-GDP ribazoletransferase: AN480_11535.

Gluconeogenesis, oxaloacetate => fructose-6P (module M00003, complete in this genome)
1) Oxaloacetate <=> Phosphoenolpyruvate. GTP + Oxaloacetate <=> GDP + Phosphoenolpyruvate + CO2 (R00431, EC 4.1.1.32). Catalysed by phosphoenolpyruvate carboxykinase (GTP): AN480_25395. Alternatively: ITP + Oxaloacetate <=> IDP + Phosphoenolpyruvate + CO2 (R00726, EC 4.1.1.32). Catalysed by phosphoenolpyruvate carboxykinase (GTP): AN480_25395.
2) Phosphoenolpyruvate <=> 2-Phospho-D-glycerate. Reaction R00658 (AN480_06410), as in step 9 of module M00001.
3) 2-Phospho-D-glycerate <=> 3-Phospho-D-glycerate. Reaction R01518 (AN480_23770), as in step 8 of module M00001.
4) 3-Phospho-D-glycerate <=> 3-Phospho-D-glyceroyl phosphate. Reaction R01512 (AN480_16765, AN480_28695), as in step 2 of module M00165.
5) 3-Phospho-D-glyceroyl phosphate <=> D-Glyceraldehyde 3-phosphate. Reaction R01061 (AN480_16770, AN480_28700), as in step 3 of module M00165.
6) D-Glyceraldehyde 3-phosphate <=> Glycerone phosphate. Reaction R01015 (AN480_16760), as in step 4 of module M00165.
7) Glycerone phosphate + D-Glyceraldehyde 3-phosphate <=> D-Fructose 1,6-bisphosphate. Reaction R01068 (AN480_26520, AN480_28570, AN480_28705, AN480_24425), as in step 5 of module M00165.
8) D-Fructose 1,6-bisphosphate <=> D-Fructose 6-phosphate. Reaction R00762 (AN480_28715, AN480_06720), as in step 6 of module M00165.

C5 isoprenoid biosynthesis, non-mevalonate pathway (module M00096, complete in this genome)
1) D-Glyceraldehyde 3-phosphate + Pyruvate <=> 1-Deoxy-D-xylulose 5-phosphate. Pyruvate + D-Glyceraldehyde 3-phosphate <=> 1-Deoxy-D-xylulose 5-phosphate + CO2 (R05636, EC 2.2.1.7). Catalysed by 1-deoxy-D-xylulose-5-phosphate synthase: AN480_18055.
2) 1-Deoxy-D-xylulose 5-phosphate <=> 2-C-Methyl-D-erythritol 4-phosphate. 2-C-Methyl-D-erythritol 4-phosphate + NADP+ <=> 1-Deoxy-D-xylulose 5-phosphate + NADPH + H+ (R05688, EC 1.1.1.267). Catalysed by 1-deoxy-D-xylulose-5-phosphate reductoisomerase: AN480_18805.
3) 2-C-Methyl-D-erythritol 4-phosphate <=> 4-(Cytidine 5'-diphospho)-2-C-methyl-D-erythritol. 2-C-Methyl-D-erythritol 4-phosphate + CTP <=> 4-(Cytidine 5'-diphospho)-2-C-methyl-D-erythritol + Diphosphate (R05633, EC 2.7.7.60). Catalysed by 2-C-methyl-D-erythritol 4-phosphate cytidylyltransferase: AN480_02400.
4) 4-(Cytidine 5'-diphospho)-2-C-methyl-D-erythritol <=> 2-Phospho-4-(cytidine 5'-diphospho)-2-C-methyl-D-erythritol. 4-(Cytidine 5'-diphospho)-2-C-methyl-D-erythritol + ATP <=> 2-Phospho-4-(cytidine 5'-diphospho)-2-C-methyl-D-erythritol + ADP (R05634, EC 2.7.1.148). Catalysed by 4-diphosphocytidyl-2-C-methyl-D-erythritol kinase: AN480_06325.
5) 2-Phospho-4-(cytidine 5'-diphospho)-2-C-methyl-D-erythritol <=> 2-C-Methyl-D-erythritol 2,4-cyclodiphosphate. 2-Phospho-4-(cytidine 5'-diphospho)-2-C-methyl-D-erythritol <=> 2-C-Methyl-D-erythritol 2,4-cyclodiphosphate + CMP (R05637, EC 4.6.1.12). Catalysed by 2-C-methyl-D-erythritol 2,4-cyclodiphosphate synthase: AN480_02405.
6) 2-C-Methyl-D-erythritol 2,4-cyclodiphosphate <=> 1-Hydroxy-2-methyl-2-butenyl 4-diphosphate. 2-C-Methyl-D-erythritol 2,4-cyclodiphosphate + 2 Reduced ferredoxin <=> 1-Hydroxy-2-methyl-2-butenyl 4-diphosphate + H2O + 2 Oxidized ferredoxin (R08689, EC 1.17.7.1). Catalysed by (E)-4-hydroxy-3-methylbut-2-enyl-diphosphate synthase: AN480_18795. Alternatively: 1-Hydroxy-2-methyl-2-butenyl 4-diphosphate + H2O + Oxidized flavodoxin <=> 2-C-Methyl-D-erythritol 2,4-cyclodiphosphate + Reduced flavodoxin (R10859, EC 1.17.7.3). Catalysed by (E)-4-hydroxy-3-methylbut-2-enyl-diphosphate synthase: AN480_18795.
7) 1-Hydroxy-2-methyl-2-butenyl 4-diphosphate <=> Isopentenyl diphosphate. 1-Hydroxy-2-methyl-2-butenyl 4-diphosphate + 2 Reduced ferredoxin + 2 H+ <=> Isopentenyl diphosphate + 2 Oxidized ferredoxin + H2O (R05884, EC 1.17.7.4). Catalysed by 4-hydroxy-3-methylbut-2-en-1-yl diphosphate reductase: AN480_06770.
8) Isopentenyl diphosphate <=> Dimethylallyl diphosphate (R01123, EC 5.3.3.2). Catalysed by isopentenyl-diphosphate Delta-isomerase: AN480_19660.

Heme biosynthesis, bacteria, glutamyl-tRNA => coproporphyrin III => heme (module M00926, complete in this genome)
1) L-Glutamyl-tRNA(Glu) <=> (S)-4-Amino-5-oxopentanoate. L-Glutamyl-tRNA(Glu) + NADPH + H+ <=> (S)-4-Amino-5-oxopentanoate + tRNA(Glu) + NADP+ (R04109, EC 1.2.1.70). Catalysed by glutamyl-tRNA reductase: AN480_23670.
2) (S)-4-Amino-5-oxopentanoate <=> 5-Aminolevulinate. 5-Aminolevulinate <=> (S)-4-Amino-5-oxopentanoate (R02272, EC 5.4.3.8). Catalysed by glutamate-1-semialdehyde 2,1-aminomutase: AN480_23575.
3) 5-Aminolevulinate <=> Porphobilinogen. 2 5-Aminolevulinate <=> Porphobilinogen + 2 H2O (R00036, EC 4.2.1.24). Catalysed by porphobilinogen synthase: AN480_23655.
4) Porphobilinogen <=> Hydroxymethylbilane. 4 Porphobilinogen + H2O <=> Hydroxymethylbilane + 4 Ammonia (R00084, EC 2.5.1.61). Catalysed by hydroxymethylbilane synthase: AN480_23665.
5) Hydroxymethylbilane <=> Uroporphyrinogen III. Hydroxymethylbilane <=> Uroporphyrinogen III + H2O (R03165, EC 4.2.1.75). Catalysed by uroporphyrinogen-III synthase: AN480_24985; uroporphyrinogen III methyltransferase / synthase: AN480_23660.
6) Uroporphyrinogen III <=> Coproporphyrinogen III. Uroporphyrinogen III <=> Coproporphyrinogen III + 4 CO2 (R03197, EC 4.1.1.37). Catalysed by uroporphyrinogen decarboxylase: AN480_18035.
7) Coproporphyrinogen III <=> Coproporphyrin III. Coproporphyrinogen III + 3 Oxygen <=> Coproporphyrin III + 3 Hydrogen peroxide (R04178, EC 1.3.3.15). Catalysed by protoporphyrinogen/coproporphyrinogen III oxidase: AN480_18030.
8) Coproporphyrin III <=> Fe-coproporphyrin III. Fe-coproporphyrin III + 2 H+ <=> Coproporphyrin III + Fe2+ (R11329, EC 4.99.1.9). Catalysed by protoporphyrin/coproporphyrin ferrochelatase: AN480_16370.
9) Fe-coproporphyrin III <=> Heme. Fe-coproporphyrin III + 2 Hydrogen peroxide <=> Heme + 2 CO2 + 4 H2O (R11522, EC 1.3.98.5). Catalysed by hydrogen peroxide-dependent heme synthase: AN480_18025.

Deoxyribonucleotide biosynthesis, ADP/GDP/CDP/UDP => dATP/dGTP/dCTP/dUTP (module M00053, complete in this genome)
1) ADP <=> dADP. dADP + Thioredoxin disulfide + H2O <=> Thioredoxin + ADP (R02017, EC 1.17.4.1). Catalysed by ribonucleoside-diphosphate reductase alpha chain: AN480_19780; ribonucleoside-diphosphate reductase beta chain: AN480_04045, AN480_19750, AN480_23945, AN480_25225.
2) dADP <=> dATP. ATP + dADP <=> ADP + dATP (R01137, EC 2.7.4.6). Catalysed by nucleoside-diphosphate kinase: AN480_08800.
3) New starting compound: GDP <=> dGDP. dGDP + Thioredoxin disulfide + H2O <=> GDP + Thioredoxin (R02019, EC 1.17.4.1). Catalysed by ribonucleoside-diphosphate reductase alpha chain: AN480_19780; ribonucleoside-diphosphate reductase beta chain: AN480_04045, AN480_19750, AN480_23945, AN480_25225.
4) dGDP <=> dGTP. ATP + dGDP <=> ADP + dGTP (R01857, EC 2.7.4.6). Catalysed by nucleoside-diphosphate kinase: AN480_08800.
5) New starting compound: CDP <=> dCDP. dCDP + Thioredoxin disulfide + H2O <=> Thioredoxin + CDP (R02024, EC 1.17.4.1). Catalysed by ribonucleoside-diphosphate reductase alpha chain: AN480_19780; ribonucleoside-diphosphate reductase beta chain: AN480_04045, AN480_19750, AN480_23945, AN480_25225.
6) dCDP <=> dCTP. ATP + dCDP <=> ADP + dCTP (R02326, EC 2.7.4.6). Catalysed by nucleoside-diphosphate kinase: AN480_08800.
7) New starting compound: UDP <=> dUDP. dUDP + Thioredoxin disulfide + H2O <=> Thioredoxin + UDP (R02018, EC 1.17.4.1). Catalysed by ribonucleoside-diphosphate reductase alpha chain: AN480_19780; ribonucleoside-diphosphate reductase beta chain: AN480_04045, AN480_19750, AN480_23945, AN480_25225.
8) dUDP <=> dUTP. ATP + dUDP <=> ADP + dUTP (R02331, EC 2.7.4.6). Catalysed by nucleoside-diphosphate kinase: AN480_08800.

Siroheme biosynthesis, glutamyl-tRNA => siroheme (module M00846, complete in this genome)
1) L-Glutamyl-tRNA(Glu) <=> (S)-4-Amino-5-oxopentanoate. Reaction R04109 (AN480_23670), as in step 1 of module M00926.
2) (S)-4-Amino-5-oxopentanoate <=> 5-Aminolevulinate. Reaction R02272 (AN480_23575), as in step 2 of module M00926.
3) 5-Aminolevulinate <=> Porphobilinogen. Reaction R00036 (AN480_23655), as in step 3 of module M00926.
4) Porphobilinogen <=> Hydroxymethylbilane. Reaction R00084 (AN480_23665), as in step 4 of module M00926.
5) Hydroxymethylbilane <=> Uroporphyrinogen III. Reaction R03165 (AN480_24985, AN480_23660), as in step 5 of module M00926.
6) Uroporphyrinogen III <=> Precorrin 2. 2 S-Adenosyl-L-methionine + Uroporphyrinogen III <=> 2 S-Adenosyl-L-homocysteine + Precorrin 2 (R03194, EC 2.1.1.107). Catalysed by uroporphyrin-III C-methyltransferase / precorrin-2 dehydrogenase / sirohydrochlorin ferrochelatase: AN480_18675; uroporphyrinogen III methyltransferase / synthase: AN480_23660.
7) Precorrin 2 <=> Sirohydrochlorin. Precorrin 2 + NAD+ <=> Sirohydrochlorin + NADH + H+ (R03947, EC 1.3.1.76). Catalysed by uroporphyrin-III C-methyltransferase / precorrin-2 dehydrogenase / sirohydrochlorin ferrochelatase: AN480_18675.
8) Sirohydrochlorin <=> Siroheme. Siroheme + 2 H+ <=> Fe2+ + Sirohydrochlorin (R02864, EC 4.99.1.4). Catalysed by uroporphyrin-III C-methyltransferase / precorrin-2 dehydrogenase / sirohydrochlorin ferrochelatase: AN480_18675.
